Caccosoma_faecigallinarum_corn_gapFilled_adapted (ParkinsonLab/Chicken_microbiome): aromatic biogenic amine degradation (bacteria)
Organism: an organism or community that the file does not name
25 reactions and 1 gene.

- H2O + NADP + 2,5-Dioxopentanoate <=> 2 H+ + NADPH + 2-Oxoglutarate in the cytosol. 2,5-dioxopentanoate:NADP+ 5-oxidoreductase (EC 1.2.1.3, 1.1.1.70), encoded by k141_190_27145_24548. KEGG R00264; MetaNetX MNXR106443.
- H2O + NAD + Acetaldehyde => 2 H+ + NADH + Acetate in the cytosol. Acetaldehyde:NAD+ oxidoreductase (EC 1.2.1.3, 1.1.1.70), encoded by k141_190_27145_24548. KEGG R00710; MetaNetX MNXR95749.
- 2 H+ + NADH + beta-Alanine <=> H2O + NAD + 3-Aminopropanal in the cytosol. 3-aminopropanal:NAD+ oxidoreductase (EC 1.2.1.3, 1.1.1.70), encoded by k141_190_27145_24548. KEGG R00904; MetaNetX MNXR95748.
- H2O + NAD + D-Glyceraldehyde => 2 H+ + NADH + Glycerate in the cytosol. D-Glyceraldehyde:NAD+ oxidoreductase (EC 1.2.1.3, 1.1.1.70), encoded by k141_190_27145_24548. KEGG R01752; MetaNetX MNXR100310.
- H2O + NADP + 4-Aminobutanal => 2 H+ + NADPH + GABA in the cytosol. 4-Aminobutyraldehyde:NAD+ oxidoreductase (EC 1.2.1.3, 1.1.1.70), encoded by k141_190_27145_24548. KEGG R01986; MetaNetX MNXR94991.
- H2O + NAD + 4-Aminobutanal => 2 H+ + NADH + GABA in the cytosol. 4-aminobutanal:NAD+ 1-oxidoreductase (EC 1.2.1.3, 1.1.1.70), encoded by k141_190_27145_24548. KEGG R02549; MetaNetX MNXR95191.
- H2O + NAD + Indoleacetaldehyde <=> 2 H+ + NADH + Indoleacetate in the cytosol. Indole-3-acetaldehyde:NAD+ oxidoreductase (EC 1.2.1.3, 1.1.1.70), encoded by k141_190_27145_24548. KEGG R02678; MetaNetX MNXR95744.
- H2O + NAD + 2-Propyn-1-al <=> 2 H+ + NADH + Propynoate in the cytosol. 2-Propyn-1-al:NAD+ oxidoreductase (EC 1.2.1.3, 1.1.1.70), encoded by k141_190_27145_24548. KEGG R02940; MetaNetX MNXR107839.
- 2 H2O + NAD + Glucurone => 3 H+ + NADH + D-Glucarate in the cytosol. D-Glucuronolactone:NAD+ oxidoreductase (EC 1.2.1.3, 1.1.1.70), encoded by k141_190_27145_24548. KEGG R02957; MetaNetX MNXR95753.
- H2O + NAD + 4-Trimethylammoniobutanal <=> 2 H+ + NADH + gamma-butyrobetaine in the cytosol. 4-Trimethylammoniobutanal:NAD+ 1-oxidoreductase (EC 1.2.1.3, 1.1.1.70), encoded by k141_190_27145_24548. KEGG R03283; MetaNetX MNXR108074.
- H2O + NAD + Protocatechuatealdehyde <=> 2 H+ + NADH + Homoprotocatechuate in the cytosol. 3,4-Dihydroxyphenylacetaldehyde:NAD+ oxidoreductase (EC 1.2.1.3, 1.1.1.70), encoded by k141_190_27145_24548. KEGG R03300; MetaNetX MNXR94831.
- H2O + NAD + 3-Oxo-2-methylpropanoate <=> 2 H+ + NADH + Methylmalonate in the cytosol. (S)-Methylmalonate semialdehyde:NAD+ oxidoreductase (EC 1.2.1.3, 1.1.1.70), encoded by k141_190_27145_24548.
- H2O + NAD + Imidazole acetaldehyde <=> 2 H+ + NADH + 4-Imidazoleacetate in the cytosol. Imidazole acetaldehyde:NAD+ oxidoreductase (EC 1.2.1.3, 1.1.1.70), encoded by k141_190_27145_24548. KEGG R04065; MetaNetX MNXR95745.
- H2O + NAD + 3alpha,7alpha-Dihydroxy-5beta-cholestan-26-al <=> 2 H+ + NADH + 3alpha,7alpha-Dihydroxy-5beta-cholestanate in the cytosol. 3alpha,7alpha-Dihydroxy-5beta-cholestan-26-al:NAD+ oxidoreductase (EC 1.2.1.3, 1.1.1.70), encoded by k141_190_27145_24548. KEGG R04506; MetaNetX MNXR108934.
- H2O + NAD + 3,4-Dihydroxymandelaldehyde <=> 2 H+ + NADH + Dihydroxymandelic acid in the cytosol. 3,4-Dihydroxymandelaldehyde:NAD+ oxidoreductase (EC 1.2.1.3, 1.1.1.70), encoded by k141_190_27145_24548. KEGG R04882; MetaNetX MNXR109188.
- H2O + NAD + 3-Methoxy-4-hydroxyphenylglycolaldehyde <=> 2 H+ + NADH + Vanillylmandelic acid in the cytosol. 3-Methoxy-4-hydroxyphenylglycolaldehyde:NAD+ oxidoreductase (EC 1.2.1.3, 1.1.1.70), encoded by k141_190_27145_24548. KEGG R04891; MetaNetX MNXR109196.
- H2O + NAD + 5-Hydroxyindoleacetaldehyde <=> 2 H+ + NADH + 5-Hydroxyindoleacetate in the cytosol. 5-Hydroxyindoleacetaldehyde:NAD+ oxidoreductase (EC 1.2.1.3, 1.1.1.70), encoded by k141_190_27145_24548. KEGG R04903; MetaNetX MNXR109205.
- H2O + NAD + N4-Acetylaminobutanal <=> 2 H+ + NADH + 4-Acetamidobutanoate in the cytosol. N4-Acetylaminobutanal:NAD+ oxidoreductase (EC 1.2.1.3, 1.1.1.70), encoded by k141_190_27145_24548. KEGG R05050; MetaNetX MNXR101805.
- H2O + NAD + 2-Chloroethanal <=> 2 H+ + NADH + Chloroacetic acid in the cytosol. Chloroacetaldehyde:NAD+ oxidoreductase (EC 1.2.1.3, 1.1.1.70), encoded by k141_190_27145_24548. KEGG R05286; MetaNetX MNXR109457.
- H2O + NAD + Perillaldehyde <=> 2 H+ + NADH + Perillic acid in the cytosol. Aldehyde:NAD+ oxidoreductase (EC 1.2.1.3, 1.1.1.70), encoded by k141_190_27145_24548. KEGG R06366; MetaNetX MNXR110183.
- H2O + NAD + octanal <=> 2 H+ + NADH + octanoate in the cytosol. 1-octanal dehydrogenase (NAD+) (EC 1.2.1.3, 1.1.1.70), encoded by k141_190_27145_24548. MetaNetX MNXR95760.
- H2O + NAD + 1-Octanal <=> 2 H+ + NADH + octanoate in the cytosol. fatty aldehyde dehydrogenase (EC 1.2.1.3, 1.1.1.70), encoded by k141_190_27145_24548.
- H2O + NADP + Acetaldehyde => 2 H+ + Acetate + NADPH in the cytosol. aldehyde dehydrogenase, putative / antiquitin, putative (EC 1.2.1.3, 1.1.1.70), encoded by k141_190_27145_24548.
- H2O + NAD + 3-Butyn-1-al <=> 2 H+ + NADH + 3-Butynoate in the cytosol. 3-Butyn-1-al:NAD+ oxidoreductase (EC 1.2.1.3, 1.1.1.70), encoded by k141_190_27145_24548.
- H2O + NAD + 2-Oxopropanal => 2 H+ + Pyruvate + NADH in the cytosol. ALDEHYDE DEHYDROGENASE (EC 1.2.1.3, 1.1.1.70), encoded by k141_190_27145_24548.